blankName (QuantitativeBiology/ai-hackathon-humangem): Linoleate metabolism
Organism: Homo sapiens
35 reactions and 63 genes.

- linoleate + O2 → 9(S)-HPODE in the cytosol. linoleate:oxygen 9-oxidoreductase, no gene assigned. Rhea 30291; KEGG R07057; MetaNetX MNXR110767.
- 9(S)-HPODE + H+ + NADPH ⇌ 9-hydroxyoctadecadienoate + H2O + NADP+ in the cytosol. MAR02438 (EC 1.14.99.1), encoded by PTGS2 or PTGS1.
- linoleate + O2 → 11-HpODE in the cytosol. linoleate:oxygen 11S-oxidoreductase (EC 1.13.11.45), no gene assigned. PMID 11686005. Rhea 18993; KEGG R05718; MetaNetX MNXR103889.
- linoleate + O2 → 13(S)-HPODE in the cytosol. Linoleate:oxygen 13-oxidoreductase (EC 1.13.11.12, 1.13.11.33), encoded by ALOX15 or ALOX15B. Rhea 22780; KEGG R03626; MetaNetX MNXR101097.
- 13(S)-HPODE + H+ + NADPH → 13(S)-HODE + H2O + NADP+ in the cytosol. MAR02441 (EC 1.11.1.9), encoded by GPX7 or PRDX6 or GPX8 or GPX4 or GPX2 or GPX6 or GPX3 or GPX5 or GPX1.
- 13(S)-HPODE + H2O ⇌ 4-hydroperoxy-2-nonenal + nonanoic acid in the cytosol. MAR02442, no gene assigned. PMID 11408659, 11686005. MetaNetX MNXR103890.
- 4-hydroperoxy-2-nonenal ⇌ 4-oxo-2-nonenal + H2O in the cytosol. MAR02453, no gene assigned. PMID 11408659, 11686005. MetaNetX MNXR103656.
- 1-hydroperoxy-8-carboxyoctyl-3,4-epoxynon-(2E)-enyl-ether ⇌ 4-oxo-2-nonenal + azelaic acid + 3 H+ in the cytosol. MAR02451, no gene assigned. PMID 11686005, 11408659. MetaNetX MNXR103893.
- 1-hydroperoxy-8-carboxyoctyl-3,4-epoxynon-(2E)-enyl-ether ⇌ 3,4-epoxynonanal + azelaic acid + H+ in the cytosol. MAR02452, no gene assigned. PMID 11686005, 11408659. MetaNetX MNXR103892.
- 3,4-epoxynonanal ⇌ 4-hydroxy-2-nonenal in the cytosol. MAR02454, no gene assigned. PMID 11686005, 11408659. MetaNetX MNXR103891.
- 13(S)-HPODE + ferricytochrome C + H+ ⇌ 13-oxy-radical-octadecadienoate + ferrocytochrome C + H2O in the cytosol. MAR02443, no gene assigned.
- 13-oxo-(9Z,11E)-tridecadienoate + pentyl radical ⇌ 13-oxy-radical-octadecadienoate in the cytosol. MAR02444, no gene assigned. PMID 11742529.
- 12,13-epoxylinoleic acid-radical ⇌ 13-oxy-radical-octadecadienoate in the cytosol. MAR02445, no gene assigned. PMID 11742529.
- 12,13-epoxy-9-alkoxy-(10E)-octadecenoate + ferricytochrome C + H2O ⇌ 12,13-epoxy-9-hydroperoxy-(10E)-octadecenoate + ferrocytochrome C + H+ in the cytosol. MAR02447, no gene assigned.
- 12,13-epoxy-9-hydroperoxy-(10E)-octadecenoate + monodehydroascorbate ⇌ 12,13-epoxylinoleic acid-radical + ascorbate + O2 in the cytosol. MAR02446, no gene assigned. PMID 11742529.
- H+ + linoleate + NADPH + O2 → 9(10)-EpOME + H2O + NADP+ in the cytosol. MAR02455 (EC 1.14.14.1), encoded by CYP3A43 or CYP2D6 or CYP3A5 or CYP2C18 or CYP2E1 or CYP2J2 or CYP19A1 or CYP1B1 or CYP2C9 or CYP2C8 or CYP1A1 or CYP1A2 or CYP4B1 or CYP2U1 or CYP3A4 or CYP3A7 or CYP2C19 or CYP2S1 or CYP4F11 or CYP4Z1 or CYP4F12 or CYP4X1 or CYP4F8 or CYP2B6 or CYP2F1 or CYP2A13 or CYP2A7 or CYP2A6. KEGG R07055; MetaNetX MNXR110765.
- 9(10)-EpOME + H2O ⇌ 9,10-hydroxyoctadec-12(Z)-enoate in the cytosol. 9(10)-EpOME hydrolase (EC 3.3.2.9, 3.3.2.10), encoded by EPHX2 or EPHX1. PMID 10933884. KEGG R07122; MetaNetX MNXR103854.
- 9,10-hydroxyoctadec-12(Z)-enoate + UDP-glucuronate ⇌ 9-hydroxy-10-O-D-glucuronoside-(12Z)-octadecenoate + H+ + UDP in the cytosol. MAR02461 (EC 2.4.1.17), encoded by UGT2B10 or UGT2A3 or UGT2B28 or UGT3A1 or UGT2B4 or UGT1A6 or UGT3A2 or UGT2B7 or UGT2A1 or UGT2B15 or UGT2B17 or UGT2B11 or UGT1A5 or UGT1A9 or UGT1A1 or UGT1A8 or UGT1A10 or UGT1A3 or UGT1A7 or UGT1A4. PMID 10933884.
- 10-hydroxy-octadec-(12Z)-enoate-9-beta-D-glucuronide + H+ + UDP ⇌ 9,10-hydroxyoctadec-12(Z)-enoate + UDP-glucuronate in the cytosol. MAR02463 (EC 2.4.1.17), encoded by UGT2B10 or UGT2A3 or UGT2B28 or UGT3A1 or UGT2B4 or UGT1A6 or UGT3A2 or UGT2B7 or UGT2A1 or UGT2B15 or UGT2B17 or UGT2B11 or UGT1A5 or UGT1A9 or UGT1A1 or UGT1A8 or UGT1A10 or UGT1A3 or UGT1A7 or UGT1A4. PMID 10933884.
- 12,13-hydroxyoctadec-9(z)-enoate + UDP-glucuronate ⇌ 12-hydroxy-13-O-D-glucuronoside-octadec-(9Z)-enoate + H+ + UDP in the cytosol. MAR02467 (EC 2.4.1.17), encoded by UGT2B10 or UGT2A3 or UGT2B28 or UGT3A1 or UGT2B4 or UGT1A6 or UGT3A2 or UGT2B7 or UGT2A1 or UGT2B15 or UGT2B17 or UGT2B11 or UGT1A5 or UGT1A9 or UGT1A1 or UGT1A8 or UGT1A10 or UGT1A3 or UGT1A7 or UGT1A4. PMID 10933884.
- 12,13-hydroxyoctadec-9(z)-enoate + UDP-glucuronate ⇌ 12-O-D-glucuronoside-13-hydroxyoctadec-(9Z)-enoate + H+ + UDP in the cytosol. MAR02469 (EC 2.4.1.17), encoded by UGT2B10 or UGT2A3 or UGT2B28 or UGT3A1 or UGT2B4 or UGT1A6 or UGT3A2 or UGT2B7 or UGT2A1 or UGT2B15 or UGT2B17 or UGT2B11 or UGT1A5 or UGT1A9 or UGT1A1 or UGT1A8 or UGT1A10 or UGT1A3 or UGT1A7 or UGT1A4. PMID 10933884.
- H+ + linoleate + NADPH + O2 → 9(10)-EpOME + H2O + NADP+ in the endoplasmic reticulum. MAR02456 (EC 1.14.14.1), encoded by CYP3A43 or CYP2D6 or CYP3A5 or CYP2C18 or CYP2E1 or CYP2J2 or CYP19A1 or CYP1B1 or CYP2C9 or CYP2C8 or CYP1A1 or CYP1A2 or CYP4B1 or CYP2U1 or CYP3A4 or CYP3A7 or CYP2C19 or CYP2S1 or CYP4F11 or CYP4Z1 or CYP4F12 or CYP4X1 or CYP4F8 or CYP2B6 or CYP2F1 or CYP2A13 or CYP2A7 or CYP2A6. KEGG R07055; MetaNetX MNXR110765.
- 9(10)-EpOME + H2O ⇌ 9,10-hydroxyoctadec-12(Z)-enoate in the endoplasmic reticulum. 9(10)-EpOME hydrolase (EC 3.3.2.9, 3.3.2.10), encoded by EPHX2 or EPHX1. PMID 10933884. KEGG R07122; MetaNetX MNXR103854.
- 9,10-hydroxyoctadec-12(Z)-enoate + UDP-glucuronate → 9-hydroxy-10-O-D-glucuronoside-(12Z)-octadecenoate + H+ + UDP in the endoplasmic reticulum. MAR02462 (EC 2.4.1.17), encoded by UGT2B10 or UGT2A3 or UGT2B28 or UGT3A1 or UGT2B4 or UGT1A6 or UGT3A2 or UGT2B7 or UGT2A1 or UGT2B15 or UGT2B17 or UGT2B11 or UGT1A5 or UGT1A9 or UGT1A1 or UGT1A8 or UGT1A10 or UGT1A3 or UGT1A7 or UGT1A4. PMID 10933884. MetaNetX MNXR103856.
- 9,10-hydroxyoctadec-12(Z)-enoate + UDP-glucuronate → 10-hydroxy-octadec-(12Z)-enoate-9-beta-D-glucuronide + H+ + UDP in the endoplasmic reticulum. MAR02464 (EC 2.4.1.17), encoded by UGT2B10 or UGT2A3 or UGT2B28 or UGT3A1 or UGT2B4 or UGT1A6 or UGT3A2 or UGT2B7 or UGT2A1 or UGT2B15 or UGT2B17 or UGT2B11 or UGT1A5 or UGT1A9 or UGT1A1 or UGT1A8 or UGT1A10 or UGT1A3 or UGT1A7 or UGT1A4. PMID 10933884. MetaNetX MNXR103859.
- H+ + linoleate + NADPH + O2 → 12(13)-EpOME + H2O + NADP+ in the cytosol. MAR02457 (EC 1.14.14.1), encoded by CYP3A43 or CYP2D6 or CYP3A5 or CYP2C18 or CYP2E1 or CYP2J2 or CYP19A1 or CYP1B1 or CYP2C9 or CYP2C8 or CYP1A1 or CYP1A2 or CYP4B1 or CYP2U1 or CYP3A4 or CYP3A7 or CYP2C19 or CYP2S1 or CYP4F11 or CYP4Z1 or CYP4F12 or CYP4X1 or CYP4F8 or CYP2B6 or CYP2F1 or CYP2A13 or CYP2A7 or CYP2A6. KEGG R07056; MetaNetX MNXR110766.
- 12(13)-EpOME + H2O ⇌ 12,13-hydroxyoctadec-9(z)-enoate in the cytosol. MAR02465 (EC 3.3.2.9, 3.3.2.10), encoded by EPHX2 or EPHX1. PMID 10933884. MetaNetX MNXR103853.
- H+ + linoleate + NADPH + O2 → 12(13)-EpOME + H2O + NADP+ in the endoplasmic reticulum. MAR02458 (EC 1.14.14.1), encoded by CYP3A43 or CYP2D6 or CYP3A5 or CYP2C18 or CYP2E1 or CYP2J2 or CYP19A1 or CYP1B1 or CYP2C9 or CYP2C8 or CYP1A1 or CYP1A2 or CYP4B1 or CYP2U1 or CYP3A4 or CYP3A7 or CYP2C19 or CYP2S1 or CYP4F11 or CYP4Z1 or CYP4F12 or CYP4X1 or CYP4F8 or CYP2B6 or CYP2F1 or CYP2A13 or CYP2A7 or CYP2A6. KEGG R07056; MetaNetX MNXR110766.
- 12(13)-EpOME + H2O ⇌ 12,13-hydroxyoctadec-9(z)-enoate in the endoplasmic reticulum. MAR02466 (EC 3.3.2.9, 3.3.2.10), encoded by EPHX2 or EPHX1. PMID 10933884. MetaNetX MNXR103853.
- 12,13-hydroxyoctadec-9(z)-enoate + UDP-glucuronate → 12-hydroxy-13-O-D-glucuronoside-octadec-(9Z)-enoate + H+ + UDP in the endoplasmic reticulum. MAR02468 (EC 2.4.1.17), encoded by UGT2B10 or UGT2A3 or UGT2B28 or UGT3A1 or UGT2B4 or UGT1A6 or UGT3A2 or UGT2B7 or UGT2A1 or UGT2B15 or UGT2B17 or UGT2B11 or UGT1A5 or UGT1A9 or UGT1A1 or UGT1A8 or UGT1A10 or UGT1A3 or UGT1A7 or UGT1A4. PMID 10933884. MetaNetX MNXR103855.
- 12,13-hydroxyoctadec-9(z)-enoate + UDP-glucuronate → 12-O-D-glucuronoside-13-hydroxyoctadec-(9Z)-enoate + H+ + UDP in the endoplasmic reticulum. MAR02470 (EC 2.4.1.17), encoded by UGT2B10 or UGT2A3 or UGT2B28 or UGT3A1 or UGT2B4 or UGT1A6 or UGT3A2 or UGT2B7 or UGT2A1 or UGT2B15 or UGT2B17 or UGT2B11 or UGT1A5 or UGT1A9 or UGT1A1 or UGT1A8 or UGT1A10 or UGT1A3 or UGT1A7 or UGT1A4. PMID 10933884. MetaNetX MNXR103858.
- 12,13-epoxy-9-alkoxy-(10E)-octadecenoate + H+ ⇌ octanoate radical + trans-4,5-epoxy-(2E)-decenal in the cytosol. MAR02448, no gene assigned. PMID 11742529.
- 12,13-epoxy-9-alkoxy-(10E)-octadecenoate + H2O → 9,10-12,13-diepoxy-octadecanoate + hydroxide in the cytosol. MAR02449, no gene assigned. PMID 11686005, 11408659.
- 9,10-12,13-diepoxy-octadecanoate + O2 → 1-hydroperoxy-8-carboxyoctyl-3,4-epoxynon-(2E)-enyl-ether in the cytosol. MAR02450, no gene assigned. PMID 11686005, 11408659.
- 9,10-12,13-diepoxy-octadecanoate → 12,13-epoxy-9-alkoxy-(10E)-octadecenoate + H+ in the cytosol. MAR03830 (EC 4.2.1.17), no gene assigned. PMID 11408659, 11686005.